One subsystem of RBA model of TFA model of The Consensus Genome-Scale Metabolic Model of Yeast (SchubertP/DeleteriousGenes), a genome-scale metabolic model of Saccharomyces cerevisiae S288C: 41 reactions and 38 genes.

- ATP + L-arginine + tRNA(Arg) => AMP + Arg-tRNA(Arg) + diphosphate + fwd efficiency ARGTRS_enzyme in the cytoplasm. arginyl-tRNA synthetase (EC 6.1.1.19), encoded by YDR341C.
- ATP + L-asparagine + tRNA(Asn) => AMP + Asn-tRNA(Asn) + diphosphate + fwd efficiency ASNTRS_enzyme in the cytoplasm. Asparaginyl-tRNA synthetase (EC 6.1.1.22), encoded by DED81 [YHR019C]. PMID 9605503.
- ATP [mitochondrion] + L-asparagine [mitochondrion] + tRNA(Asn) [mitochondrion] => AMP [mitochondrion] + Asn-tRNA(Asn) [mitochondrion] + diphosphate [mitochondrion] + fwd efficiency ASNTRSm_enzyme [cytoplasm]. asparaginyl-tRNA synthetase, miotchondrial (EC 6.1.1.22), encoded by SLM5 [YCR024C]. PMID 9605503.
- ATP + L-aspartate + tRNA(Asp) => AMP + Asp-tRNA(Asp) + diphosphate + fwd efficiency ASPTRS_enzyme in the cytoplasm. Aspartyl-tRNA synthetase (EC 6.1.1.12), encoded by DPS1 [YLL018C]. PMID 3902099.
- ATP [mitochondrion] + L-aspartate [mitochondrion] + tRNA(Asp) [mitochondrion] => AMP [mitochondrion] + Asp-tRNA(Asp) [mitochondrion] + diphosphate [mitochondrion] + fwd efficiency ASPTRSm_enzyme [cytoplasm]. Aspartyl-tRNA synthetase (EC 6.1.1.12), encoded by MSD1 [YPL104W]. PMID 2668951.
- ATP + L-cysteine + tRNA(Cys) => AMP + Cys-tRNA(Cys) + diphosphate + fwd efficiency CYSTRS_enzyme in the cytoplasm. cysteinyl-tRNA synthetase (EC 6.1.1.16), encoded by CRS1 [YNL247W]. PMID 9523015.
- ATP + L-glutamine + tRNA(Gln) => AMP + diphosphate + Gln-tRNA(Gln) + fwd efficiency GLNTRS_enzyme in the cytoplasm. glutaminyl-tRNA synthetase (EC 6.1.1.18), encoded by GLN4 [YOR168W]. PMID 2991203.
- ATP [mitochondrion] + H2O [mitochondrion] + L-glutamyl-tRNA(Gln) [mitochondrion] + L-glutamine [mitochondrion] => ADP [mitochondrion] + H+ [mitochondrion] + L-glutamate [mitochondrion] + phosphate [mitochondrion] + Gln-tRNA(Gln) [mitochondrion] + fwd efficiency GLUTRA_enzyme [cytoplasm]. Glutamyl-tRNA(Gln) amidotransferase subunit B, mitochondrial (Glu-AdT subunit B) (EC 6.3.5.-) (Cytochrome c oxidase assembly factor PET112), encoded by PET112 [YBL080C].
- ATP [mitochondrion] + L-glutamate [mitochondrion] + tRNA(Glu) [mitochondrion] => AMP [mitochondrion] + diphosphate [mitochondrion] + Glu-tRNA(Glu) [mitochondrion] + fwd efficiency GLUTRSm_enzyme [cytoplasm]. glutamyl-tRNA synthetase (EC 6.1.1.17), encoded by MSE1 [YOL033W]. PMID 7607232.
- ATP + L-glutamate + tRNA(Glu) => AMP + diphosphate + Glu-tRNA(Glu) + fwd efficiency GLUTRS_enzyme in the cytoplasm. glutamyl-tRNA synthetase (EC 6.1.1.17), encoded by GUS1 [YGL245W].
- ATP + L-histidine + tRNA(His) => AMP + diphosphate + His-tRNA(His) + fwd efficiency HISTRS_enzyme in the cytoplasm. histidyl-tRNA synthetase (EC 6.1.1.21), encoded by HTS1 [YPR033C]. PMID 1459448.
- ATP [mitochondrion] + L-histidine [mitochondrion] + tRNA(His) [mitochondrion] => AMP [mitochondrion] + diphosphate [mitochondrion] + His-tRNA(His) [mitochondrion] + fwd efficiency HISTRSm_enzyme [cytoplasm]. histidyl-tRNA synthetase (EC 6.1.1.21), encoded by HTS1 [YPR033C]. PMID 1459448.
- ATP + L-isoleucine + tRNA(Ile) => AMP + diphosphate + Ile-tRNA(Ile) + fwd efficiency ILETRS_enzyme in the cytoplasm. isoleucyl-tRNA synthetase (EC 6.1.1.5), encoded by ILS1 [YBL076C]. PMID 7619074.
- ATP [mitochondrion] + L-isoleucine [mitochondrion] + tRNA(Ile) [mitochondrion] => AMP [mitochondrion] + diphosphate [mitochondrion] + Ile-tRNA(Ile) [mitochondrion] + fwd efficiency ILETRSm_enzyme [cytoplasm]. isoleucyl-tRNA synthetase (EC 6.1.1.5), encoded by ISM1 [YPL040C]. PMID 7607232.
- ATP + L-leucine + tRNA(Leu) => AMP + diphosphate + Leu-tRNA(Leu) + fwd efficiency LEUTRS_enzyme in the cytoplasm. leucyl-tRNA synthetase (EC 6.1.1.4), encoded by CDC60 [YPL160W]. PMID 9742237.
- ATP [mitochondrion] + L-leucine [mitochondrion] + tRNA(Leu) [mitochondrion] => AMP [mitochondrion] + diphosphate [mitochondrion] + Leu-tRNA(Leu) [mitochondrion] + fwd efficiency LEUTRSm_enzyme [cytoplasm]. leucyl-tRNA synthetase (EC 6.1.1.4), encoded by NAM2 [YLR382C]. PMID 1990003.
- ATP + L-lysine + tRNA(Lys) => AMP + diphosphate + Lys-tRNA(Lys) + fwd efficiency LYSTRS_enzyme in the cytoplasm. lysyl-tRNA synthetase (EC 6.1.1.6), encoded by KRS1 [YDR037W]. PMID 2903861.
- ATP [mitochondrion] + L-lysine [mitochondrion] + tRNA(Lys) [mitochondrion] => AMP [mitochondrion] + diphosphate [mitochondrion] + Lys-tRNA(Lys) [mitochondrion] + fwd efficiency LYSTRSm_enzyme [cytoplasm]. lysyl-tRNA synthetase (EC 6.1.1.6), encoded by MSK1 [YNL073W]. PMID 2016746.
- ATP + L-methionine + tRNA(Met) => AMP + diphosphate + Met-tRNA(Met) + fwd efficiency METTRS_enzyme in the cytoplasm. methionyl-tRNA synthetase (EC 6.1.1.10), encoded by MES1 [YGR264C]. PMID 6304034.
- ATP [mitochondrion] + L-methionine [mitochondrion] + tRNA(Met) [mitochondrion] => AMP [mitochondrion] + diphosphate [mitochondrion] + Met-tRNA(Met) [mitochondrion] + fwd efficiency METTRSm_enzyme [cytoplasm]. methionyl-tRNA synthetase (EC 6.1.1.10), encoded by MSM1 [YGR171C]. PMID 2645139.
- 10-formyl-THF [mitochondrion] + Met-tRNA(Met) [mitochondrion] => fMet-tRNA(fMet) [mitochondrion] + H+ [mitochondrion] + THF [mitochondrion] + fwd efficiency FMETTRSm_enzyme [cytoplasm]. methionyl-tRNA formyltransferase (EC 2.1.2.9), encoded by FMT1 [YBL013W].
- ATP + L-phenylalanine + tRNA(Phe) => AMP + diphosphate + Phe-tRNA(Phe) + fwd efficiency PHETRS_enzyme in the cytoplasm. phenylalanyl-tRNA synthetase (EC 6.1.1.20), encoded by FRS2 [YFL022C] and FRS1 [YLR060W]. PMID 3049607.
- ATP [mitochondrion] + L-phenylalanine [mitochondrion] + tRNA(Phe) [mitochondrion] => AMP [mitochondrion] + diphosphate [mitochondrion] + Phe-tRNA(Phe) [mitochondrion] + fwd efficiency PHETRSm_enzyme [cytoplasm]. phenylalanyl-tRNA synthetase (EC 6.1.1.20), encoded by MSF1 [YPR047W]. PMID 3029120.
- ATP + L-proline + tRNA(Pro) => AMP + diphosphate + Pro-tRNA(Pro) + fwd efficiency PROTRS_enzyme in the cytoplasm. prolyl-tRNA synthetase (EC 6.1.1.15), encoded by YHR020W.
- ATP [mitochondrion] + L-proline [mitochondrion] + tRNA(Pro) [mitochondrion] => AMP [mitochondrion] + diphosphate [mitochondrion] + Pro-tRNA(Pro) [mitochondrion] + fwd efficiency PROTRSm_enzyme [cytoplasm]. L-proline:tRNA(Pro) ligase (AMP-forming) (EC 6.1.1.15), encoded by AIM10 [YER087W].
- ATP + L-serine + tRNA(Ser) => AMP + diphosphate + Ser-tRNA(Ser) + fwd efficiency SERTRS_enzyme in the cytoplasm. seryl-tRNA synthetase (EC 6.1.1.11), encoded by SES1 [YDR023W]. PMID 3031581.
- ATP + L-threonine + tRNA(Thr) => AMP + diphosphate + Thr-tRNA(Thr) + fwd efficiency THRTRS_enzyme in the cytoplasm. threonyl-tRNA synthetase (EC 6.1.1.3), encoded by THS1 [YIL078W]. PMID 2995918.
- ATP [mitochondrion] + L-threonine [mitochondrion] + tRNA(Thr) [mitochondrion] => AMP [mitochondrion] + diphosphate [mitochondrion] + Thr-tRNA(Thr) [mitochondrion] + fwd efficiency THRTRSm_enzyme [cytoplasm]. threonyl-tRNA synthetase (EC 6.1.1.3), encoded by MST1 [YKL194C]. PMID 2999113.
- ATP + L-tryptophan + tRNA(Trp) => AMP + diphosphate + Trp-tRNA(Trp) + fwd efficiency TRPTRS_enzyme in the cytoplasm. tryptophanyl-tRNA synthetase (EC 6.1.1.2), encoded by WRS1 [YOL097C]. PMID 9046085.
- ATP [mitochondrion] + L-tryptophan [mitochondrion] + tRNA(Trp) [mitochondrion] => AMP [mitochondrion] + diphosphate [mitochondrion] + Trp-tRNA(Trp) [mitochondrion] + fwd efficiency TRPTRSm_enzyme [cytoplasm]. tryptophanyl-tRNA synthetase (EC 6.1.1.2), encoded by MSW1 [YDR268W]. PMID 2999114.
- ATP [mitochondrion] + L-tyrosine [mitochondrion] + tRNA(Tyr) [mitochondrion] => AMP [mitochondrion] + diphosphate [mitochondrion] + Tyr-tRNA(Tyr) [mitochondrion] + fwd efficiency TYRTRSm_enzyme [cytoplasm]. tyrosyl-tRNA synthetase (EC 6.1.1.1), encoded by MSY1 [YPL097W]. PMID 3315228.
- ATP + L-valine + tRNA(Val) => AMP + diphosphate + Val-tRNA(Val) + fwd efficiency VALTRS_enzyme in the cytoplasm. valyl-tRNA synthetase (EC 6.1.1.9), encoded by VAS1 [YGR094W]. PMID 3294828.
- ATP [mitochondrion] + L-valine [mitochondrion] + tRNA(Val) [mitochondrion] => AMP [mitochondrion] + diphosphate [mitochondrion] + Val-tRNA(Val) [mitochondrion] + fwd efficiency VALTRSm_enzyme [cytoplasm]. valyl-tRNA synthetase (EC 6.1.1.9), encoded by VAS1 [YGR094W]. PMID 3294828.
- H2O + Glycyl-tRNA(Ala) + rev efficiency r_4218_enzyme <=> H+ + L-glycine + tRNA(Ala) + fwd efficiency r_4218_enzyme in the cytoplasm. D-aminoacyl-tRNA deacylase (DTD) (EC 3.1.1.96) (D-tyrosyl-tRNA(Tyr) deacylase) (Gly-tRNA(Ala) deacylase) (EC 3.1.1.-), encoded by DTD1 [YDL219W].
- ATP + L-glycine + tRNA(Gly) => AMP + diphosphate + Gly-tRNA(Gly) + fwd efficiency GLYTRS_iso1_enzyme in the cytoplasm. glycyl-tRNA synthetase (iso1) (EC 6.1.1.14), encoded by GRS1 [YBR121C]. PMID 10874035.
- ATP + L-glycine + tRNA(Gly) => AMP + diphosphate + Gly-tRNA(Gly) + fwd efficiency GLYTRS_iso2_enzyme in the cytoplasm. glycyl-tRNA synthetase (iso2) (EC 6.1.1.14), encoded by GRS2 [YPR081C]. PMID 10874035.
- ATP + L-alanine + tRNA(Ala) => Ala-tRNA(Ala) + AMP + diphosphate + fwd efficiency ALATRS_enzyme in the cytoplasm. alanyl-tRNA synthetase (EC 6.1.1.7), encoded by ALA1 [YOR335C]. PMID 7761427.
- H2O + D-tyrosyl-tRNA(Tyr) + rev efficiency r_4219_enzyme <=> H+ + tRNA(Tyr) + D-tyrosine + fwd efficiency r_4219_enzyme in the cytoplasm. D-aminoacyl-tRNA deacylase (DTD) (EC 3.1.1.96) (D-tyrosyl-tRNA(Tyr) deacylase) (Gly-tRNA(Ala) deacylase) (EC 3.1.1.-), encoded by DTD1 [YDL219W].
- ATP + L-tyrosine + tRNA(Tyr) => AMP + diphosphate + Tyr-tRNA(Tyr) + fwd efficiency TYRTRS_enzyme in the cytoplasm. tyrosyl-tRNA synthetase (EC 6.1.1.1), encoded by TYS1 [YGR185C]. PMID 8509419.
- ATP [mitochondrion] + L-arginine [mitochondrion] + tRNA(Arg) [mitochondrion] => AMP [mitochondrion] + Arg-tRNA(Arg) [mitochondrion] + diphosphate [mitochondrion] + fwd efficiency ARGTRSm_iso1_enzyme [cytoplasm]. arginyl-tRNA synthetase (iso1) (EC 6.1.1.19), encoded by YDR341C.
- ATP [mitochondrion] + L-arginine [mitochondrion] + tRNA(Arg) [mitochondrion] => AMP [mitochondrion] + Arg-tRNA(Arg) [mitochondrion] + diphosphate [mitochondrion] + fwd efficiency ARGTRSm_iso2_enzyme [cytoplasm]. arginyl-tRNA synthetase (iso2) (EC 6.1.1.19), encoded by MSR1 [YHR091C].

Genes: ALA1, YDR341C, DED81, SLM5, DPS1, MSD1, CRS1, FMT1, GLN4, PET112, GUS1, MSE1, HTS1, ILS1, ISM1, CDC60, NAM2, KRS1, MSK1, MES1, MSM1, FRS2, FRS1, MSF1, YHR020W, AIM10, SES1, THS1, MST1, WRS1, MSW1, TYS1, MSY1, VAS1, DTD1, MSR1, GRS1, GRS2

Subsystem: tRNA metabolism